One subsystem of GCA_023347275.1 (dienerlab/2026_strain_course), a genome-scale metabolic model of an organism or community that the file does not name: 4 reactions and 1 gene.

1. hydrogen-peroxide:hydrogen-peroxide oxidoreductase, EC 1.11.1.6, 1.11.1.21
   2 H2O2 → 2 H2O + O2  (cytosol)
   Genes: CP094468_1_1631

2. methanol:hydrogen-peroxide oxidoreductase, EC 1.11.1.6, 1.11.1.21
   H2O2 + Methanol → 2 H2O + Formaldehyde  (cytosol)
   Genes: CP094468_1_1631

3. Hydorogen-peroxide:hydrogen-peroxide oxidoreductase, EC 1.11.1.6, 1.11.1.21
   3 O2 + 2 3-Hydroxyanthranilate → 3 H2O2 + Cinnavalininate  (cytosol)
   Genes: CP094468_1_1631

4. Hydorogen-peroxide:hydrogen-peroxide oxidoreductase, EC 1.11.1.6, 1.11.1.21
   4 O2 + 2 3-Hydroxyanthranilate → 2 H+ + 2 H2O2 + Cinnavalininate + 2 O2-  (cytosol)
   Genes: CP094468_1_1631

Subsystem: superoxide radicals degradation